# Biosynthesis of nucleotide sugars - Pseudothermotoga thermarum
KEGG pathway tta01250
Organism: Pseudothermotoga thermarum (Prokaryotes > Bacteria > Thermotogota > Pseudothermotoga)
Genes are placed on KEGG's reference pathway by orthology. The organism may not use every step.
Only part of this genome's gene assignments is listed here.
Class: Pathway map

UDP-MurNAc biosynthesis, Fru-6P => UDP-MurNAc (module M00995, complete in this genome)
1. D-Fructose 6-phosphate => D-Glucosamine 6-phosphate. L-Glutamine + D-Fructose 6-phosphate <=> L-Glutamate + D-Glucosamine 6-phosphate (R00768, EC 2.6.1.16). Catalysed by glutamine---fructose-6-phosphate transaminase (isomerizing): Theth_0031, Theth_1370, Theth_1455.
2. D-Glucosamine 6-phosphate => alpha-D-Glucosamine 1-phosphate. alpha-D-Glucosamine 1-phosphate <=> D-Glucosamine 6-phosphate (R02060, EC 5.4.2.10). Catalysed by phosphoglucosamine mutase: Theth_0365.
3. alpha-D-Glucosamine 1-phosphate => N-Acetyl-alpha-D-glucosamine 1-phosphate. Acetyl-CoA + alpha-D-Glucosamine 1-phosphate <=> CoA + N-Acetyl-alpha-D-glucosamine 1-phosphate (R05332, EC 2.3.1.157). Catalysed by bifunctional UDP-N-acetylglucosamine pyrophosphorylase / glucosamine-1-phosphate N-acetyltransferase: Theth_0836.
4. N-Acetyl-alpha-D-glucosamine 1-phosphate => UDP-N-acetyl-alpha-D-glucosamine. UTP + N-Acetyl-alpha-D-glucosamine 1-phosphate <=> Diphosphate + UDP-N-acetyl-alpha-D-glucosamine (R00416, EC 2.7.7.23). Catalysed by bifunctional UDP-N-acetylglucosamine pyrophosphorylase / glucosamine-1-phosphate N-acetyltransferase: Theth_0836.
5. UDP-N-acetyl-alpha-D-glucosamine => UDP-N-acetyl-3-(1-carboxyvinyl)-D-glucosamine. Phosphoenolpyruvate + UDP-N-acetyl-alpha-D-glucosamine <=> UDP-N-acetyl-3-(1-carboxyvinyl)-D-glucosamine + Orthophosphate (R00660, EC 2.5.1.7). Catalysed by UDP-N-acetylglucosamine 1-carboxyvinyltransferase: Theth_1465.
6. UDP-N-acetyl-3-(1-carboxyvinyl)-D-glucosamine => UDP-N-acetylmuramate. UDP-N-acetylmuramate + NAD+ <=> UDP-N-acetyl-3-(1-carboxyvinyl)-D-glucosamine + NADH + H+ (R03191, EC 1.3.1.98). Catalysed by UDP-N-acetylmuramate dehydrogenase: Theth_0368. Alternatively: UDP-N-acetylmuramate + NADP+ <=> UDP-N-acetyl-3-(1-carboxyvinyl)-D-glucosamine + NADPH + H+ (R03192, EC 1.3.1.98). Catalysed by UDP-N-acetylmuramate dehydrogenase: Theth_0368.

UDP-Gal biosynthesis, Gal => UDP-Gal (module M00554, complete in this genome)
1. alpha-D-Galactose => alpha-D-Galactose 1-phosphate. ATP + alpha-D-Galactose <=> ADP + alpha-D-Galactose 1-phosphate (R01092, EC 2.7.1.6). Catalysed by galactokinase: Theth_1358.
2. alpha-D-Galactose 1-phosphate => UDP-alpha-D-galactose. UDP-glucose + alpha-D-Galactose 1-phosphate <=> D-Glucose 1-phosphate + UDP-alpha-D-galactose (R00955, EC 2.7.7.12). Catalysed by UDPglucose--hexose-1-phosphate uridylyltransferase: Theth_1357, Theth_1918.

UDP-ManNAc3NAcA biosynthesis, UDP-GlcNAc => UDP-ManNAc3NAcA (module M01035, partly present)
1. UDP-N-acetyl-alpha-D-glucosamine => UDP-N-acetyl-2-amino-2-deoxy-D-glucuronate. UDP-N-acetyl-alpha-D-glucosamine + 2 NAD+ + H2O <=> UDP-N-acetyl-2-amino-2-deoxy-D-glucuronate + 2 NADH + 2 H+ (R00421, EC 1.1.1.136). Catalysed by UDP-N-acetyl-D-glucosamine dehydrogenase: Theth_1993.
2. UDP-N-acetyl-2-amino-2-deoxy-D-glucuronate => UDP-2-acetamido-2-deoxy-alpha-D-ribo-hex-3-uluronate. UDP-N-acetyl-2-amino-2-deoxy-D-glucuronate + NAD+ <=> UDP-2-acetamido-2-deoxy-alpha-D-ribo-hex-3-uluronate + NADH + H+ (R10140, EC 1.1.1.335). Catalysed by UDP-N-acetyl-2-amino-2-deoxyglucuronate dehydrogenase: Theth_0520.
3. UDP-2-acetamido-2-deoxy-alpha-D-ribo-hex-3-uluronate => UDP-2-acetamido-3-amino-2,3-dideoxy-alpha-D-glucuronate. Reaction R10141.
4. UDP-2-acetamido-3-amino-2,3-dideoxy-alpha-D-glucuronate => UDP-2,3-diacetamido-2,3-dideoxy-alpha-D-glucuronate. Reaction R10100.
5. UDP-2,3-diacetamido-2,3-dideoxy-alpha-D-glucuronate <=> UDP-2,3-diacetamido-2,3-dideoxy-alpha-D-mannuronate (R09600, EC 5.1.3.23). Catalysed by UDP-GlcNAc3NAcA epimerase: Theth_1610.

GDP-Man biosynthesis, Fru-6P => GDP-Man (module M01000, partly present)
1. D-Fructose 6-phosphate <=> D-Mannose 6-phosphate. D-Mannose 6-phosphate <=> D-Fructose 6-phosphate (R00772, EC 5.3.1.8). Catalysed by mannose-6-phosphate isomerase: Theth_1059.
2. D-Mannose 6-phosphate <=> D-Mannose 1-phosphate (R01818, EC 5.4.2.8). Catalysed by phosphomannomutase: Theth_1507.
3. D-Mannose 1-phosphate => GDP-mannose. Reaction R00885.

Further reactions
- 1,6-Anhydro-N-acetyl-beta-muramate => N-Acetylmuramic acid 6-phosphate. ATP + 1,6-Anhydro-N-acetyl-beta-muramate + H2O <=> ADP + N-Acetylmuramic acid 6-phosphate (R12755, EC 2.7.1.170). Catalysed by anhydro-N-acetylmuramic acid kinase: Theth_0028.
- alpha-D-Glucose => alpha-D-Glucose 6-phosphate. ATP + alpha-D-Glucose <=> ADP + alpha-D-Glucose 6-phosphate (R01786, EC 2.7.1.2). Catalysed by glucokinase: Theth_0333, Theth_0713.
- UDP-N-acetyl-alpha-D-glucosamine <=> UDP-N-acetyl-D-mannosamine (R00420, EC 5.1.3.14). Catalysed by UDP-N-acetylglucosamine 2-epimerase (non-hydrolysing): Theth_0521.
- UDP-glucose <=> UDP-alpha-D-galactose (R00291, EC 5.1.3.2). Catalysed by UDP-glucose 4-epimerase: Theth_0127.
- D-Glucose 1-phosphate => ADP-glucose. ATP + D-Glucose 1-phosphate <=> Diphosphate + ADP-glucose (R00948, EC 2.7.7.27). Catalysed by glucose-1-phosphate adenylyltransferase: Theth_1285, Theth_1286.
- alpha-D-Glucose 6-phosphate <=> D-Fructose 6-phosphate (R13199, EC 5.3.1.9). Catalysed by glucose-6-phosphate isomerase: Theth_0337.
- D-Fructose => D-Fructose 6-phosphate. ATP + D-Fructose <=> ADP + D-Fructose 6-phosphate (R00760, EC 2.7.1.4). Catalysed by fructokinase: Theth_1446.

Modules complete in this genome
- UDP-Gal biosynthesis, Gal => UDP-Gal (M00554)
- UDP-GlcNAc biosynthesis, prokaryotes, Fru-6P => UDP-GlcNAc (M00909)
- UDP-MurNAc biosynthesis, Fru-6P => UDP-MurNAc (M00995)
